Phenylalanine metabolism in Prevotella timonensis 4401737 = DSM 22865 = JCM 15640
Subsystem of AGORA 1.03 Prevotella timonensis 4401737 = DSM 22865 = JCM 15640, a genome-scale metabolic model of Prevotella timonensis 4401737 = DSM 22865 = JCM 15640. It holds 10 reactions and 9 genes.

- D-Erythrose 4-phosphate + H2O + Phosphoenolpyruvate -> 2-Dehydro-3-deoxy-D-arabino-heptonate 7-phosphate + phosphate in the cytosol. 3-deoxy-D-arabino-heptulosonate 7-phosphate synthetase (EC 2.5.1.54), encoded by unknown gene and g.207241.CDS.1256 and unknown gene.
- 2-Dehydro-3-deoxy-D-arabino-heptonate 7-phosphate -> 3-Dehydroquinate + phosphate in the cytosol. 3-dehydroquinate synthase (EC 4.2.3.4), encoded by g.207241.CDS.1648.
- 3-Dehydroquinate -> 3-Dehydroshikimate + H2O in the cytosol. 3-dehydroquinate dehydratase, irreversible (EC 4.2.1.10), encoded by g.207241.CDS.2773.
- 3-Dehydroshikimate + H+ + NADPH <-> NADP+ + Shikimate in the cytosol. shikimate dehydrogenase (EC 1.1.1.25, 1.1.1.282), encoded by g.207241.CDS.869.
- ATP + Shikimate -> ADP + H+ + Shikimate 5-phosphate in the cytosol. shikimate kinase (EC 2.7.1.71), encoded by g.207241.CDS.1074.
- Phosphoenolpyruvate + Shikimate 5-phosphate <-> 5-O-(1-Carboxyvinyl)-3-phosphoshikimate + phosphate in the cytosol. 3-phosphoshikimate 1-carboxyvinyltransferase (EC 2.5.1.19), encoded by g.207241.CDS.572.
- 5-O-(1-Carboxyvinyl)-3-phosphoshikimate -> chorismate + phosphate in the cytosol. chorismate synthase (EC 4.2.3.5), encoded by g.207241.CDS.2589.
- chorismate -> Prephenate in the cytosol. chorismate mutase (EC 5.4.99.5), encoded by unknown gene.
- L-Arogenate + Oxaloacetate <-> L-aspartate(1-) + Prephenate in the cytosol. L-arogenate:2-oxoglutarate aminotransferase, encoded by g.207241.CDS.993.
- 2-Oxoglutarate + L-phenylalanine <-> L-glutamate(1-) + keto-phenylpyruvate in the cytosol. Phenylalanine Transaminase (EC 2.6.1.1, 2.6.1.5, 2.6.1.57), encoded by g.207241.CDS.993 or (unknown gene and g.207241.CDS.582).

Genes: g.207241.CDS.2589, g.207241.CDS.1256, g.207241.CDS.1648, g.207241.CDS.2773, g.207241.CDS.993, g.207241.CDS.582, g.207241.CDS.572, g.207241.CDS.869, g.207241.CDS.1074